AGORA2 Staphylococcus aureus subsp aureus 21283: Aminosugar metabolism
Organism: Staphylococcus aureus subsp aureus 21283
13 reactions and 16 genes.

1. N-Acetylneuraminate lyase, EC 4.1.3.3
   N-acetylneuraminate → N-acetyl-D-mannosamine + Pyruvate  (cytosol)
   Genes: SA21283_RS17145

2. N-Acetyl-D-Mannosamine Kinase, EC 2.7.1.60
   N-acetyl-D-mannosamine + ATP → N-acetyl-D-mannosamine 6-phosphate(2-) + ADP + H+  (cytosol)
   Genes: SA21283_RS17140

3. N-acetylmannosamine 6-phosphate epimerase, EC 5.1.3.9
   N-acetyl-D-mannosamine 6-phosphate(2-) ⇌ N-acetyl-D-glucosamine 6-phosphate(2-)  (cytosol)
   Genes: SA21283_RS17130

4. N-Acetylglucosamine-6-Phosphate Deacetylase, EC 3.5.1.25
   N-acetyl-D-glucosamine 6-phosphate(2-) + H2O → Acetate + D-Glucosamine 6-phosphate  (cytosol)
   Genes: SA21283_RS12245

5. Glucosamine-6-Phosphate Deaminase, EC 3.5.99.6
   D-Glucosamine 6-phosphate + H2O → D-Fructose 6-phosphate + Ammonium  (cytosol)
   Genes: SA21283_RS08490

6. Glutamine-Fructose-6-Phosphate Transaminase, EC 2.6.1.16
   D-Fructose 6-phosphate + L-glutamine → D-Glucosamine 6-phosphate + L-glutamate  (cytosol)
   Genes: 904754.3.749.peg

7. UDP-N-acetyl-D-glucosamine 2-epimerase (Hydrolysis), EC 3.2.1.183, 5.1.3.14, 5.1.3.7
   H2O + UDP-N-acetyl-alpha-D-glucosamine(2-) ⇌ N-acetyl-D-mannosamine + H+ + UDP  (cytosol)
   Genes: SA21283_RS15035 or SA21283_RS14990 or SA21283_RS06480

8. UDP-N-Acetylglucosamine Diphosphorylase, EC 2.7.7.23
   N-Acetyl-D-glucosamine 1-phosphate + H+ + UTP → Diphosphate + UDP-N-acetyl-alpha-D-glucosamine(2-)  (cytosol)
   Genes: 904754.3.1733_5_4.peg

9. UDP-N-acetylglucosamine 2-epimerase, EC 5.1.3.14
   UDP-N-acetyl-alpha-D-glucosamine(2-) ⇌ UDP-N-acetyl-D-mannosamine  (cytosol)
   Genes: SA21283_RS14990 or SA21283_RS06480 or SA21283_RS15035

10. beta-1,4-N-acetylmannosaminyltransferase, EC 2.4.1.187
   UDP-N-acetyl-D-mannosamine + Undecaprenyl diphospho N-acetyl-glucosamine ⇌ N-Acetyl-beta-D-mannosaminyl-1,4-N-acetyl-D- glucosaminyldiphosphoundecaprenol + H+ + UDP  (cytosol)
   Genes: SA21283_RS06015

11. UDP-N-acetyl-D-mannosamine oxidoreductase, EC 1.1.1.336
   H2O + 2 NAD+ + UDP-N-acetyl-D-mannosamine → 3 H+ + 2 NADH + UDP-N-acetyl-D-mannosaminouronate  (cytosol)
   Genes: SA21283_RS14995

12. UDP-N-Acetylglucosamine 4-Epimerase, EC 5.1.3.7
   UDP-N-acetyl-alpha-D-glucosamine(2-) ⇌ UDP-N-acetyl-D-galactosamine(2-)  (cytosol)
   Genes: SA21283_RS15000 or SA21283_RS10335

13. UDP-N-acetylglucosamine 1-carboxyvinyltransferase (EC 2.5.1.7)
   Phosphoenolpyruvate + UDP-N-acetyl-alpha-D-glucosamine(2-) ⇌ phosphate + UDP-N-acetyl-3-O-(1-carboxyvinyl)-D-glucosamine  (cytosol)
   Genes: SA21283_RS06545 or SA21283_RS13655